beta-alanine biosynthesis I in an organism or community that the file does not name
Subsystem of bsubtilis (hollowjellyfish0405/GEM-Analysis-gapseq-AlphaGEM-Zebrafish), a genome-scale metabolic model of an organism or community that the file does not name. It holds 3 reactions and 10 genes.

reaction | equation | compartment | EC | gene rule | PMID
rxn01564_c0: Tryptamine:oxygen oxidoreductase(deaminating)(flavin-containing) | H2O + O2 + Tryptamine -> H2O2 + NH3 + Indoleacetaldehyde | cytosol | 1.4.3.21, 1.4.3.4, 1.4.3.9 | sp_O34363_O34363 | -
rxn01867_c0: p-cumic alcohol:NAD+ oxidoreductase | H2O + NAD + Betaine aldehyde -> 2 H+ + NADH + BET | cytosol | 1.2.1.8 | sp_O06478_O06478 or sp_O34660_O34660 or sp_P39634_P39634 or sp_P42236_P42236 or sp_P42412_P42412 or sp_P71016_P71016 or sp_P94358_P94358 or sp_P94391_P94391 or sp_P94428_P94428 | -
rxn01868_c0: p-Cumic alcohol:NADP+ oxidoreductase | H2O + NADP + Betaine aldehyde <-> 2 H+ + NADPH + BET | cytosol | 1.2.1.8 | sp_O06478_O06478 or sp_O34660_O34660 or sp_P39634_P39634 or sp_P42236_P42236 or sp_P42412_P42412 or sp_P71016_P71016 or sp_P94358_P94358 or sp_P94391_P94391 or sp_P94428_P94428 | -

Genes: sp_O34363_O34363, sp_O06478_O06478, sp_O34660_O34660, sp_P39634_P39634, sp_P42236_P42236, sp_P42412_P42412, sp_P71016_P71016, sp_P94358_P94358, sp_P94391_P94391, sp_P94428_P94428